One subsystem of Path2Models BMID000000140595, a genome-scale metabolic model of Desulfovibrio vulgaris (strain Miyazaki F / DSM 19637): 3 reactions and 3 genes.
The model assigns no subsystems; reactions are grouped by the KEGG pathway of their KEGG reaction, so a group may be only a fragment of its pathway. Arrows are two-way because the pipeline did not curate directions.

1. 5,10-Methylenetetrahydrofolate:glycine hydroxymethyltransferase, EC 2.1.2.1
   (6R)-5,10-methylenetetrahydrofolate + H2O + glycine <=> L-serine + (6S)-5,6,7,8-tetrahydrofolate  (intracellular)
   Genes: DvMF_3097 or DvMF_0341

2. (5-Glutamyl)-peptide:amino-acid 5-glutamyltransferase, EC 2.3.2.2
   H2O + gamma-Glutamyl-beta-cyanoalanine <=> H(+) + 3-cyano-L-alaninate + L-glutamate  (intracellular)
   Genes: DvMF_3118

3. gamma-Glutamyl-beta-aminopropiononitrile amidohydrolase, EC 2.3.2.2
   H2O + gamma-glutamyl-beta-aminopropiononitrile <=> β-aminopropionitrile + L-glutamate  (intracellular)
   Genes: DvMF_3118

Subsystem: Cyanoamino acid metabolism